# 2-Oxocarboxylic acid metabolism - Halomicrobium sp. ZPS1
KEGG pathway hazp01210
Organism: Halomicrobium sp. ZPS1 (Prokaryotes > Archaea > Methanobacteriota > Halomicrobium)
Genes are placed on KEGG's reference pathway by orthology. The organism may not use every step.
Only part of this genome's gene assignments is listed here.
Class: Pathway map

Valine/isoleucine biosynthesis, pyruvate => valine / 2-oxobutanoate => isoleucine (module M00019, complete in this genome)
1. Pyruvate => (S)-2-Acetolactate. (S)-2-Acetolactate + CO2 <=> 2 Pyruvate (R00226, EC 2.2.1.6). Catalysed by acetolactate synthase I/III small subunit: ilvN (GBQ70_00555).
2. (S)-2-Acetolactate <=> 3-Hydroxy-3-methyl-2-oxobutanoic acid (R05071, EC 1.1.1.86). Catalysed by ketol-acid reductoisomerase: ilvC (GBQ70_00560).
3. 3-Hydroxy-3-methyl-2-oxobutanoic acid => (R)-2,3-Dihydroxy-3-methylbutanoate. (R)-2,3-Dihydroxy-3-methylbutanoate + NADP+ <=> 3-Hydroxy-3-methyl-2-oxobutanoic acid + NADPH + H+ (R04440, EC 1.1.1.86). Catalysed by ketol-acid reductoisomerase: ilvC.
* Alternative to steps 2-3: (S)-2-Acetolactate => (R)-2,3-Dihydroxy-3-methylbutanoate. (R)-2,3-Dihydroxy-3-methylbutanoate + NADP+ <=> (S)-2-Acetolactate + NADPH + H+ (R04439, EC 1.1.1.86). Catalysed by ketol-acid reductoisomerase: ilvC.
4. (R)-2,3-Dihydroxy-3-methylbutanoate => 3-Methyl-2-oxobutanoic acid. (R)-2,3-Dihydroxy-3-methylbutanoate <=> 3-Methyl-2-oxobutanoic acid + H2O (R04441, EC 4.2.1.9). Catalysed by dihydroxy-acid dehydratase: ilvD (GBQ70_09890).
5. 3-Methyl-2-oxobutanoic acid <=> L-Valine. L-Valine + 2-Oxoglutarate <=> 3-Methyl-2-oxobutanoic acid + L-Glutamate (R01214, EC 2.6.1.42). Catalysed by branched-chain amino acid aminotransferase: GBQ70_01920, GBQ70_08715.
6. New starting compound: 2-Oxobutanoate => (S)-2-Aceto-2-hydroxybutanoate. Pyruvate + 2-Oxobutanoate <=> (S)-2-Aceto-2-hydroxybutanoate + CO2 (R08648, EC 2.2.1.6). Catalysed by acetolactate synthase I/III small subunit: ilvN.
7. (S)-2-Aceto-2-hydroxybutanoate <=> (R)-3-Hydroxy-3-methyl-2-oxopentanoate (R05069, EC 1.1.1.86). Catalysed by ketol-acid reductoisomerase: ilvC.
8. (R)-3-Hydroxy-3-methyl-2-oxopentanoate => (R)-2,3-Dihydroxy-3-methylpentanoate. (R)-2,3-Dihydroxy-3-methylpentanoate + NADP+ <=> (R)-3-Hydroxy-3-methyl-2-oxopentanoate + NADPH + H+ (R05068, EC 1.1.1.86). Catalysed by ketol-acid reductoisomerase: ilvC.
9. (R)-2,3-Dihydroxy-3-methylpentanoate => (S)-3-Methyl-2-oxopentanoic acid. (R)-2,3-Dihydroxy-3-methylpentanoate <=> (S)-3-Methyl-2-oxopentanoic acid + H2O (R05070, EC 4.2.1.9). Catalysed by dihydroxy-acid dehydratase: ilvD.
10. (S)-3-Methyl-2-oxopentanoic acid <=> L-Isoleucine. L-Isoleucine + 2-Oxoglutarate <=> (S)-3-Methyl-2-oxopentanoic acid + L-Glutamate (R02199, EC 2.6.1.42). Catalysed by branched-chain amino acid aminotransferase: GBQ70_01920, GBQ70_08715.

Citrate cycle, first carbon oxidation, oxaloacetate => 2-oxoglutarate (module M00010, complete in this genome)
1. Oxaloacetate + Acetyl-CoA => Citrate. Citrate + CoA <=> Acetyl-CoA + H2O + Oxaloacetate (R00351, EC 2.3.3.1). Catalysed by citrate synthase: GBQ70_07360.
2. Citrate => Isocitrate. Citrate <=> cis-Aconitate + H2O (R01325, EC 4.2.1.3). Catalysed by aconitate hydratase: GBQ70_06135. Then: Isocitrate <=> cis-Aconitate + H2O (R01900, EC 4.2.1.3). Catalysed by aconitate hydratase: GBQ70_06135. Alternatively: Citrate <=> Isocitrate (R01324, EC 4.2.1.3). Catalysed by aconitate hydratase: GBQ70_06135.
3. Isocitrate => 2-Oxoglutarate. Reaction R01899 then R00268 or R00267 or R00709.

Isoleucine biosynthesis, pyruvate => 2-oxobutanoate (module M00535, complete in this genome)
1. Pyruvate => (R)-2-Methylmalate. Acetyl-CoA + Pyruvate + H2O <=> (R)-2-Methylmalate + CoA (R07399, EC 2.3.3.21). Catalysed by (R)-citramalate synthase: GBQ70_03450.
2. (R)-2-Methylmalate => 2-Methylmaleate. (R)-2-Methylmalate <=> 2-Methylmaleate + H2O (R03896, EC 4.2.1.35). Catalysed by 3-isopropylmalate/(R)-2-methylmalate dehydratase large subunit: leuC (GBQ70_00570); 3-isopropylmalate/(R)-2-methylmalate dehydratase small subunit: leuD (GBQ70_00575).
3. 2-Methylmaleate => D-erythro-3-Methylmalate. 2-Methylmaleate + H2O <=> D-erythro-3-Methylmalate (R03898, EC 4.2.1.35). Catalysed by 3-isopropylmalate/(R)-2-methylmalate dehydratase large subunit: leuC; 3-isopropylmalate/(R)-2-methylmalate dehydratase small subunit: leuD.
4. D-erythro-3-Methylmalate => 2-Oxobutanoate. 2-Oxobutanoate + CO2 + NADH + H+ <=> D-erythro-3-Methylmalate + NAD+ (R00994, EC 1.1.1.85). Catalysed by 3-isopropylmalate dehydrogenase: GBQ70_00585.

Leucine biosynthesis, 2-oxoisovalerate => 2-oxoisocaproate (module M00432, complete in this genome)
1. 3-Methyl-2-oxobutanoic acid + Acetyl-CoA => alpha-Isopropylmalate. Reaction R01213.
2. alpha-Isopropylmalate => (2R,3S)-3-Isopropylmalate. alpha-Isopropylmalate <=> 2-Isopropylmaleate + H2O (R03968, EC 4.2.1.33). Catalysed by 3-isopropylmalate/(R)-2-methylmalate dehydratase large subunit: leuC; 3-isopropylmalate/(R)-2-methylmalate dehydratase small subunit: leuD. Then: (2R,3S)-3-Isopropylmalate <=> 2-Isopropylmaleate + H2O (R04001, EC 4.2.1.33). Catalysed by 3-isopropylmalate/(R)-2-methylmalate dehydratase large subunit: leuC; 3-isopropylmalate/(R)-2-methylmalate dehydratase small subunit: leuD.
3. (2R,3S)-3-Isopropylmalate => 4-Methyl-2-oxopentanoate. (2R,3S)-3-Isopropylmalate + NAD+ <=> (2S)-2-Isopropyl-3-oxosuccinate + NADH + H+ (R04426, EC 1.1.1.85). Catalysed by 3-isopropylmalate dehydrogenase: GBQ70_00585. Then: 4-Methyl-2-oxopentanoate + CO2 <=> (2S)-2-Isopropyl-3-oxosuccinate (R01652). Non-enzymatic.

Further reactions
* LysW-gamma-L-alpha-aminoadipate => LysW-gamma-L-alpha-aminoadipyl 6-phosphate. LysW-gamma-L-alpha-aminoadipate + ATP <=> LysW-gamma-L-alpha-aminoadipyl 6-phosphate + ADP (R09776, EC 2.7.2.17). Catalysed by [amino group carrier protein]-L-2-aminoadipate/L-glutamate 6-kinase: GBQ70_07050.
* LysW-L-glutamate => LysW-L-glutamyl 5-phosphate. LysW-L-glutamate + ATP <=> LysW-L-glutamyl 5-phosphate + ADP (R10930, EC 2.7.2.19). Catalysed by [amino group carrier protein]-L-2-aminoadipate/L-glutamate 6-kinase: GBQ70_07050.
* L-Aspartate => 4-Phospho-L-aspartate. ATP + L-Aspartate <=> ADP + 4-Phospho-L-aspartate (R00480, EC 2.7.2.4). Catalysed by aspartate kinase: GBQ70_06965.
* 4-Phospho-L-aspartate => L-Aspartate 4-semialdehyde. L-Aspartate 4-semialdehyde + Orthophosphate + NADP+ <=> 4-Phospho-L-aspartate + NADPH + H+ (R02291, EC 1.2.1.11). Catalysed by aspartate-semialdehyde dehydrogenase: asd (GBQ70_00080).
* Links 2-Oxoglutarate + L-Phenylalanine and L-Glutamate + Phenylpyruvate. L-Phenylalanine + 2-Oxoglutarate <=> Phenylpyruvate + L-Glutamate (R00694, EC 2.6.1.1). Catalysed by aspartate aminotransferase: GBQ70_01390.
* Links 2-Oxoglutarate + L-Tyrosine and L-Glutamate + 3-(4-Hydroxyphenyl)pyruvate. L-Tyrosine + 2-Oxoglutarate <=> 3-(4-Hydroxyphenyl)pyruvate + L-Glutamate (R00734, EC 2.6.1.1). Catalysed by aspartate aminotransferase: GBQ70_01390.
* 2-Oxoglutarate => Succinyl-CoA. 2 Reduced ferredoxin + Succinyl-CoA + CO2 + 2 H+ <=> 2 Oxidized ferredoxin + 2-Oxoglutarate + CoA (R01197, EC 1.2.7.11, 1.2.7.3). Catalysed by 2-oxoglutarate/2-oxoacid ferredoxin oxidoreductase subunit alpha: GBQ70_02680; 2-oxoglutarate/2-oxoacid ferredoxin oxidoreductase subunit beta: GBQ70_02685.
* 2-Oxoglutarate => Succinyl-CoA. 2-Oxoglutarate + CoA + NAD+ <=> Succinyl-CoA + CO2 + NADH + H+ (R08549, EC 1.2.1.105). Catalysed by dihydrolipoyl dehydrogenase: lpdA (GBQ70_08080).
* 2-Oxoadipate => Glutaryl-CoA. 2-Oxoadipate + CoA + NAD+ <=> Glutaryl-CoA + CO2 + NADH + H+ (R01933, EC 1.2.1.-). Catalysed by dihydrolipoyl dehydrogenase: lpdA.
* Pyruvate => Acetyl-CoA. Pyruvate + CoA + NAD+ <=> Acetyl-CoA + CO2 + NADH + H+ (R00209, EC 1.2.1.104). Catalysed by pyruvate dehydrogenase E1 component subunit alpha: pdhA (GBQ70_06540); dihydrolipoyl dehydrogenase: lpdA.
* Pyruvate => Acetyl-CoA. 2 Reduced ferredoxin + Acetyl-CoA + CO2 + 2 H+ <=> 2 Oxidized ferredoxin + Pyruvate + CoA (R01196, EC 1.2.7.1, 1.2.7.11). Catalysed by pyruvate ferredoxin oxidoreductase alpha subunit: GBQ70_13960; 2-oxoglutarate/2-oxoacid ferredoxin oxidoreductase subunit alpha: GBQ70_02680; 2-oxoglutarate/2-oxoacid ferredoxin oxidoreductase subunit beta: GBQ70_02685.
* 3-Methyl-2-oxobutanoic acid => 2-Methylpropanoyl-CoA. 3-Methyl-2-oxobutanoic acid + CoA + NAD+ <=> 2-Methylpropanoyl-CoA + CO2 + NADH + H+ (R01210, EC 1.2.1.25). Catalysed by dihydrolipoyl dehydrogenase: lpdA.
* 2-Oxobutanoate => Propanoyl-CoA. 2 Oxidized ferredoxin + 2-Oxobutanoate + CoA <=> 2 Reduced ferredoxin + Propanoyl-CoA + CO2 + 2 H+ (R01199, EC 1.2.7.1). Catalysed by pyruvate ferredoxin oxidoreductase alpha subunit: GBQ70_13960.
* 2-Oxobutanoate <=> (S)-2-Aminobutanoate. (S)-2-Aminobutanoate + 2-Oxoglutarate <=> 2-Oxobutanoate + L-Glutamate (R10991, EC 2.6.1.42). Catalysed by branched-chain amino acid aminotransferase: GBQ70_01920, GBQ70_08715.
* (S)-3-Methyl-2-oxopentanoic acid => (S)-2-Methylbutanoyl-CoA. (S)-3-Methyl-2-oxopentanoic acid + CoA + NAD+ <=> (S)-2-Methylbutanoyl-CoA + CO2 + NADH + H+ (R03171, EC 1.2.1.25). Catalysed by dihydrolipoyl dehydrogenase: lpdA.
* Oxaloacetate <=> L-Aspartate. L-Aspartate + 2-Oxoglutarate <=> Oxaloacetate + L-Glutamate (R00355, EC 2.6.1.1). Catalysed by aspartate aminotransferase: GBQ70_01390.
* alpha-Isopropylmalate => (2R,3S)-3-Isopropylmalate. (2R,3S)-3-Isopropylmalate <=> alpha-Isopropylmalate (R10170, EC 4.2.1.33). Catalysed by 3-isopropylmalate/(R)-2-methylmalate dehydratase large subunit: leuC; 3-isopropylmalate/(R)-2-methylmalate dehydratase small subunit: leuD.
* (2R,3S)-3-Isopropylmalate => 4-Methyl-2-oxopentanoate. (2R,3S)-3-Isopropylmalate + NAD+ <=> 4-Methyl-2-oxopentanoate + CO2 + NADH + H+ (R10052, EC 1.1.1.85). Catalysed by 3-isopropylmalate dehydrogenase: GBQ70_00585.
* 4-Methyl-2-oxopentanoate <=> L-Leucine. L-Leucine + 2-Oxoglutarate <=> 4-Methyl-2-oxopentanoate + L-Glutamate (R01090, EC 2.6.1.42). Catalysed by branched-chain amino acid aminotransferase: GBQ70_01920, GBQ70_08715.
* 4-Methyl-2-oxopentanoate => 3-Methylbutanoyl-CoA. 4-Methyl-2-oxopentanoate + CoA + NAD+ <=> 3-Methylbutanoyl-CoA + CO2 + NADH + H+ (R01651, EC 1.2.1.25). Catalysed by dihydrolipoyl dehydrogenase: lpdA.
* 2-(2'-Methylthio)ethylmalic acid <=> 3-(2'-Methylthio)ethylmalic acid (R08620, EC 4.2.1.170). Catalysed by 3-isopropylmalate/(R)-2-methylmalate dehydratase large subunit: leuC.
* Links 2-Oxo-5-methylthiopentanoic acid and Homomethionine. 2-Oxo-5-methylthiopentanoic acid + L-Amino acid <=> Homomethionine + 2-Oxo acid (R08622, EC 2.6.1.-). Catalysed by branched-chain amino acid aminotransferase: GBQ70_01920, GBQ70_08715.
* 2-(3'-Methylthio)propylmalic acid <=> 3-(3'-Methylthio)propylmalic acid (R08624, EC 4.2.1.170). Catalysed by 3-isopropylmalate/(R)-2-methylmalate dehydratase large subunit: leuC.
* Links 2-Oxo-6-methylthiohexanoic acid and Dihomomethionine. 2-Oxo-6-methylthiohexanoic acid + L-Amino acid <=> Dihomomethionine + 2-Oxo acid (R08626, EC 2.6.1.-). Catalysed by branched-chain amino acid aminotransferase: GBQ70_01920, GBQ70_08715.
* 2-(4'-Methylthio)butylmalic acid <=> 3-(4'-Methylthio)butylmalic acid (R08628, EC 4.2.1.170). Catalysed by 3-isopropylmalate/(R)-2-methylmalate dehydratase large subunit: leuC.
* 2-(5'-Methylthio)pentylmalic acid <=> 3-(5'-Methylthio)pentylmalic acid (R08634, EC 4.2.1.170). Catalysed by 3-isopropylmalate/(R)-2-methylmalate dehydratase large subunit: leuC.
* 2-(6'-Methylthio)hexylmalic acid <=> 3-(6'-Methylthio)hexylmalic acid (R08641, EC 4.2.1.170). Catalysed by 3-isopropylmalate/(R)-2-methylmalate dehydratase large subunit: leuC.
* 2-(7'-Methylthio)heptylmalic acid <=> 3-(7'-Methylthio)heptylmalic acid (R08645, EC 4.2.1.170). Catalysed by 3-isopropylmalate/(R)-2-methylmalate dehydratase large subunit: leuC.

Modules complete in this genome
* Valine/isoleucine biosynthesis, pyruvate => valine / 2-oxobutanoate => isoleucine (M00019)
* Citrate cycle, first carbon oxidation, oxaloacetate => 2-oxoglutarate (M00010)
* Citrate cycle, second carbon oxidation, 2-oxoglutarate => oxaloacetate (M00011)
* Ornithine biosynthesis, mediated by LysW, glutamate => ornithine (M00763)
* Isoleucine biosynthesis, pyruvate => 2-oxobutanoate (M00535)
* Leucine biosynthesis, 2-oxoisovalerate => 2-oxoisocaproate (M00432)
